D-Amino acid metabolism - Yersinia pestis PBM19
KEGG pathway ypw00470
Organism: Yersinia pestis PBM19 (Prokaryotes > Bacteria > Enterobacteria > Yersinia)
Projected from a reference pathway through KEGG orthologs, so not all of it need apply to this organism.
Class: Metabolism > Metabolism of other amino acids

Staphylopine biosynthesis, L-histidine => staphylopine (module M00949, partly present)
Step 1: L-Histidine <=> D-Histidine. Reaction R12313. No gene is listed for this step.
Step 2: D-Histidine => (2S)-2-Amino-4-{[(1R)-1-carboxy-2-(1H-imidazol-4-yl)ethyl]amino}butanoate. S-Adenosyl-L-methionine + D-Histidine <=> (2S)-2-Amino-4-{[(1R)-1-carboxy-2-(1H-imidazol-4-yl)ethyl]amino}butanoate + 5'-Methylthioadenosine (R12341, EC 2.5.1.152). Catalysed by histidine 2-aminobutanoyltransferase: CH59_496.
Step 3: (2S)-2-Amino-4-{[(1R)-1-carboxy-2-(1H-imidazol-4-yl)ethyl]amino}butanoate => Staphylopine. Staphylopine + NADP+ + H2O <=> (2S)-2-Amino-4-{[(1R)-1-carboxy-2-(1H-imidazol-4-yl)ethyl]amino}butanoate + Pyruvate + NADPH + H+ (R12237, EC 1.5.1.52). Catalysed by staphylopine/pseudopaline/yersinopine dehydrogenase: CH59_495.

Further reactions
* L-Arginine <=> D-Arginine (R00567, EC 5.1.1.10). Catalysed by amino-acid racemase: CH59_3645; amino-acid racemase: alr (CH59_151).
* L-Alanine <=> D-Alanine (R00401, EC 5.1.1.1). Catalysed by alanine racemase: alr (CH59_1544).
* D-Alanine => D-Alanyl-D-alanine. ATP + 2 D-Alanine <=> ADP + Orthophosphate + D-Alanyl-D-alanine (R01150, EC 6.3.2.4). Catalysed by D-alanine-D-alanine ligase: CH59_1307.
* L-Glutamine <=> D-Glutamine (R00579, EC 5.1.1.10). Catalysed by amino-acid racemase: CH59_3645; amino-acid racemase: alr.
* D-Glutamine => D-Glutamate. D-Glutamine + H2O <=> D-Glutamate + Ammonia (R01579, EC 3.5.1.2). Catalysed by glutaminase: glsA (CH59_916), glsA (CH59_3735).
* D-Glutamate => UDP-N-acetylmuramoyl-L-alanyl-D-glutamate. ATP + UDP-N-acetylmuramoyl-L-alanine + D-Glutamate <=> ADP + Orthophosphate + UDP-N-acetylmuramoyl-L-alanyl-D-glutamate (R02783, EC 6.3.2.9). Catalysed by UDP-N-acetylmuramoylalanine--D-glutamate ligase: murD (CH59_1311).
* N-Acetyl-D-glutamate <=> N-Acetyl-L-glutamate (R13097, EC 5.1.1.25). Catalysed by L-Ala-D/L-Glu epimerase / N-acetyl-D-glutamate racemase: CH59_4172.
* L-Glutamate <=> D-Glutamate (R00260, EC 5.1.1.3). Catalysed by glutamate racemase: murI (CH59_1856).
* L-Serine <=> D-Serine (R00589, EC 5.1.1.10). Catalysed by amino-acid racemase: CH59_3645; amino-acid racemase: alr.
* L-Ornithine <=> D-Ornithine (R00672, EC 5.1.1.10). Catalysed by amino-acid racemase: CH59_3645; amino-acid racemase: alr.
* D-Phenylalanine => Phenylpyruvate. D-Phenylalanine + H2O + Quinone <=> Phenylpyruvate + Ammonia + Hydroquinone (R01374, EC 1.4.5.1). Catalysed by D-amino-acid dehydrogenase: CH59_3975.
* L-Cysteine <=> D-Cysteine (R00903, EC 5.1.1.10). Catalysed by amino-acid racemase: CH59_3645; amino-acid racemase: alr.
* D-Cysteine => Pyruvate. D-Cysteine + H2O <=> Hydrogen sulfide + Ammonia + Pyruvate (R01874, EC 4.4.1.15). Catalysed by D-cysteine desulfhydrase: dcyD (CH59_3321).
* LL-2,6-Diaminoheptanedioate <=> meso-2,6-Diaminoheptanedioate (R02735, EC 5.1.1.7). Catalysed by diaminopimelate epimerase: dapF (CH59_1780).
* meso-2,6-Diaminoheptanedioate => L-Lysine. meso-2,6-Diaminoheptanedioate <=> L-Lysine + CO2 (R00451, EC 4.1.1.20). Catalysed by diaminopimelate decarboxylase: lysA (CH59_1068).
* L-Lysine <=> D-Lysine (R00460, EC 5.1.1.10). Catalysed by amino-acid racemase: CH59_3645; amino-acid racemase: alr.
* Pseudopaline + NADP+ + H2O <=> N-[(3S)-3-Amino-3-carboxypropyl]-L-histidine + 2-Oxoglutarate + NADPH + H+ (R13703). Catalysed by staphylopine/pseudopaline/yersinopine dehydrogenase: CH59_495.
